Saccharomyces cerevisiae (baker's yeast) SEED model (ModelSEED/ProjectNotebooks): genome-scale metabolic model of Saccharomyces cerevisiae
File Saccharomyces cerevisiae (bakers yeast).xml in the GitHub repository ModelSEED/ProjectNotebooks.

The model has 1261 reactions, 1075 metabolites and 632 genes. Metabolites by compartment: cytosol 647, extracellular 225, mitochondria 106, peroxisome 42, nucleus 24, compartment r 12, compartment v 10, GolgiApparatus 9.
The model file names no subsystems; reactions are grouped by the subsystem or pathway that their identifiers have in BiGG, VMH, KEGG or MetaCyc, so a group may be only a fragment of its pathway.

Subsystems (reactions, genes):
- Transport: 305, 104
- Reactions with no subsystem: 228, 151
- Exchange and demand reactions: 113, 0
- Purine metabolism: 71, 43
- Pyrimidine metabolism: 53, 25
- Aminoacyl-tRNA biosynthesis: 30, 21
- Arginine and proline metabolism: 29, 18
- Alanine, aspartate and glutamate metabolism: 21, 23
- Glycine, serine and threonine metabolism: 21, 21
- Nicotinate and nicotinamide metabolism: 20, 10
- Glycolysis / Gluconeogenesis: 18, 22
- Phenylalanine, tyrosine and tryptophan biosynthesis: 16, 10
- Cysteine and methionine metabolism: 14, 14
- Fatty acid elongation: 14, 2
- One carbon pool by folate: 14, 11
- Pantothenate and CoA biosynthesis: 13, 6
- Galactose metabolism: 12, 8
- Tryptophan metabolism: 12, 9
- Riboflavin metabolism: 12, 6
- Citrate cycle (TCA cycle): 11, 13
- Folate biosynthesis: 11, 7
- Pyruvate metabolism: 10, 9
- Fatty acid biosynthesis: 10, 6
- Pentose phosphate pathway: 10, 19
- Thiamine metabolism: 10, 6
- Porphyrin and chlorophyll metabolism: 9, 8
- Vitamin B6 metabolism: 9, 3
- Valine, leucine and isoleucine biosynthesis: 9, 7
- Fructose and mannose metabolism: 8, 9
- Histidine metabolism: 8, 7
- Glutathione metabolism: 7, 8
- Glycerophospholipid metabolism: 7, 6
- Lysine biosynthesis: 7, 5
- Terpenoid backbone biosynthesis: 7, 7
- Ubiquinone and other terpenoid-quinone biosynthesis: 6, 3
- Sphingolipid metabolism: 6, 9
- Amino sugar and nucleotide sugar metabolism: 5, 4
- Glyoxylate and dicarboxylate metabolism: 5, 9
- Pentose and glucuronate interconversions: 5, 4
- fatty acid beta-oxidation II (peroxisome): 5, 1
- Steroid biosynthesis: 5, 5
- Valine, leucine and isoleucine degradation: 5, 2
- Starch and sucrose metabolism: 4, 11
- Methane metabolism: 4, 5
- Glycerolipid metabolism: 4, 6
- Nitrogen metabolism: 3, 0
- Sulfur metabolism: 3, 4
- long-chain fatty acid activation: 3, 4
- spermine and spermidine degradation I: 3, 0
- Phenylalanine metabolism: 3, 4
- Tyrosine metabolism: 3, 0
- superpathway of fatty acid biosynthesis II (plant): 2, 3
- Fatty Acid Degradation: 2, 1
- Cyanoamino acid metabolism: 2, 2
- Carbon fixation pathways in prokaryotes: 2, 7
- (aminomethyl)phosphonate degradation: 2, 1
- beta-Alanine metabolism: 2, 1
- Biotin metabolism: 2, 2
- pentose phosphate pathway (oxidative branch) I: 2, 0
- superpathway of ubiquinol-6 biosynthesis (eukaryotic): 2, 3
- Synthesis and degradation of ketone bodies: 2, 1
- mitochondrial L-carnitine shuttle: 2, 1
- L-tryptophan degradation V (side chain pathway): 2, 2
- trehalose biosynthesis I: 1, 4
- Propanoate metabolism: 1, 0
- C5-Branched dibasic acid metabolism: 1, 3
- octane oxidation: 1, 1
- fatty acid salvage: 1, 1
- superpathway of chorismate metabolism: 1, 1
- pyruvate fermentation to acetate and lactate I: 1, 4
- Streptomycin biosynthesis: 1, 3
- N-Glycan biosynthesis: 1, 1
- S-methyl-5-thio-alpha-D-ribose 1-phosphate degradation II: 1, 1
- Carbon fixation in photosynthetic organisms: 1, 2
- Inositol phosphate metabolism: 1, 1
- pyruvate fermentation to ethanol II: 1, 3
- superpathway of ergosterol biosynthesis I: 1, 1
- glycerol degradation I: 1, 1
- superpathway of branched chain amino acid biosynthesis: 1, 1